A KEGG organism pathway
Organism: Aeromonas hydrophila AL06-06 (Prokaryotes > Bacteria > other Gammaproteobacteria > Aeromonas)
Genes are placed on KEGG's reference pathway by orthology. The organism may not use every step.
Only part of this genome's gene assignments is listed here.

## Reaction sequence 1
1) UDP-N-acetyl-alpha-D-glucosamine => UDP-3-O-(3-hydroxytetradecanoyl)-N-acetylglucosamine. (3R)-3-Hydroxytetradecanoyl-[acyl-carrier protein] + UDP-N-acetyl-alpha-D-glucosamine <=> Acyl-carrier protein + UDP-3-O-(3-hydroxytetradecanoyl)-N-acetylglucosamine (R04567, EC 2.3.1.129). Catalysed by UDP-N-acetylglucosamine acyltransferase: RY45_06355.
2) UDP-3-O-(3-hydroxytetradecanoyl)-N-acetylglucosamine => UDP-3-O-(3-hydroxytetradecanoyl)-D-glucosamine. UDP-3-O-(3-hydroxytetradecanoyl)-N-acetylglucosamine + H2O <=> UDP-3-O-(3-hydroxytetradecanoyl)-D-glucosamine + Acetate (R04587, EC 3.5.1.108). Catalysed by UDP-3-O-[3-hydroxymyristoyl] N-acetylglucosamine deacetylase: lpxC (RY45_20085).
3) UDP-3-O-(3-hydroxytetradecanoyl)-D-glucosamine => UDP-2,3-bis(3-hydroxytetradecanoyl)glucosamine. UDP-3-O-(3-hydroxytetradecanoyl)-D-glucosamine + (3R)-3-Hydroxytetradecanoyl-[acyl-carrier protein] <=> UDP-2,3-bis(3-hydroxytetradecanoyl)glucosamine + Acyl-carrier protein (R04550, EC 2.3.1.191). Catalysed by UDP-3-O-[3-hydroxymyristoyl] glucosamine N-acyltransferase: lpxD (RY45_06345).
4) UDP-2,3-bis(3-hydroxytetradecanoyl)glucosamine => Lipid X. UDP-2,3-bis(3-hydroxytetradecanoyl)glucosamine + H2O <=> UMP + Lipid X (R04549, EC 3.6.1.54). Catalysed by UDP-2,3-diacylglucosamine hydrolase: RY45_14495.
5) UDP-2,3-bis(3-hydroxytetradecanoyl)glucosamine + Lipid X => Lipid A disaccharide. UDP-2,3-bis(3-hydroxytetradecanoyl)glucosamine + Lipid X <=> UDP + Lipid A disaccharide (R04606, EC 2.4.1.182). Catalysed by lipid-A-disaccharide synthase: lpxB (RY45_06360).
6) Lipid A disaccharide => 2,3,2'3'-Tetrakis(3-hydroxytetradecanoyl)-D-glucosaminyl-1,6-beta-D-glucosamine 1,4'-bisphosphate. ATP + Lipid A disaccharide <=> ADP + 2,3,2'3'-Tetrakis(3-hydroxytetradecanoyl)-D-glucosaminyl-1,6-beta-D-glucosamine 1,4'-bisphosphate (R04657, EC 2.7.1.130). Catalysed by tetraacyldisaccharide 4'-kinase: lpxK (RY45_14585).
7) 2,3,2'3'-Tetrakis(3-hydroxytetradecanoyl)-D-glucosaminyl-1,6-beta-D-glucosamine 1,4'-bisphosphate => 3-Deoxy-D-manno-octulosonyl-lipid IV(A). 2,3,2'3'-Tetrakis(3-hydroxytetradecanoyl)-D-glucosaminyl-1,6-beta-D-glucosamine 1,4'-bisphosphate + CMP-3-deoxy-D-manno-octulosonate <=> 3-Deoxy-D-manno-octulosonyl-lipid IV(A) + CMP (R04658, EC 2.4.99.12). Catalysed by 3-deoxy-D-manno-octulosonic-acid transferase: RY45_01145.
8) 3-Deoxy-D-manno-octulosonyl-lipid IV(A) => KDO2-lipid IVA. 3-Deoxy-D-manno-octulosonyl-lipid IV(A) + CMP-3-deoxy-D-manno-octulosonate <=> KDO2-lipid IVA + CMP (R05074, EC 2.4.99.13). Catalysed by 3-deoxy-D-manno-octulosonic-acid transferase: RY45_01145.
9) KDO2-lipid IVA => Lauroyl-KDO2-lipid IV(A). Dodecanoyl-[acyl-carrier protein] + KDO2-lipid IVA <=> Lauroyl-KDO2-lipid IV(A) + Acyl-carrier protein (R05146, EC 2.3.1.241). Catalysed by Kdo2-lipid IVA lauroyltransferase/acyltransferase: RY45_19490.
10) Lauroyl-KDO2-lipid IV(A) => KDO2-lipid A. Tetradecanoyl-[acp] + Lauroyl-KDO2-lipid IV(A) <=> KDO2-lipid A + Acyl-carrier protein (R05075, EC 2.3.1.243). Catalysed by lauroyl-Kdo2-lipid IVA myristoyltransferase: RY45_12315, RY45_12320.

## Further reactions
  1-Dephospho-KDO2-lipid A => 1-PEtN-KDO2-lipid A. Phosphatidylethanolamine + 1-Dephospho-KDO2-lipid A <=> Diacylglycerol + 1-PEtN-KDO2-lipid A (R12202, EC 2.7.8.43). Catalysed by lipid A ethanolaminephosphotransferase: RY45_08285, RY45_13840.
  Undecaprenyl phosphate alpha-L-Ara4N + 2,3,2'3'-Tetrakis(3-hydroxytetradecanoyl)-D-glucosaminyl-1,6-beta-D-glucosamine 1,4'-bisphosphate => Lipid IIA. Undecaprenyl phosphate alpha-L-Ara4N + 2,3,2'3'-Tetrakis(3-hydroxytetradecanoyl)-D-glucosaminyl-1,6-beta-D-glucosamine 1,4'-bisphosphate <=> Lipid IIA + di-trans,poly-cis-Undecaprenyl phosphate (R09773, EC 2.4.2.43). Catalysed by 4-amino-4-deoxy-L-arabinose transferase: arnT (RY45_05445).
  Undecaprenyl phosphate alpha-L-Ara4N + Lipid IVB => Lipid IIB. Undecaprenyl phosphate alpha-L-Ara4N + Lipid IVB <=> Lipid IIB + di-trans,poly-cis-Undecaprenyl phosphate (R12207, EC 2.4.2.43). Catalysed by 4-amino-4-deoxy-L-arabinose transferase: arnT.
  3-Deoxy-D-manno-octulosonyl-lipid IV(A) => 4-O-Phospho-alpha-Kdo-(2->6)-lipid IVA. 3-Deoxy-D-manno-octulosonyl-lipid IV(A) + ATP <=> 4-O-Phospho-alpha-Kdo-(2->6)-lipid IVA + ADP (R09767, EC 2.7.1.166). Catalysed by 3-deoxy-D-manno-octulosonic acid kinase: RY45_00210.
  (9Z)-Hexadec-9-enoyl-KDO2-lipid IV(A) => Palmitoleoyl-myristoyl-KDO2-lipid A. Tetradecanoyl-[acp] + (9Z)-Hexadec-9-enoyl-KDO2-lipid IV(A) <=> Palmitoleoyl-myristoyl-KDO2-lipid A + Acyl-carrier protein (R12197, EC 2.3.1.243). Catalysed by lauroyl-Kdo2-lipid IVA myristoyltransferase: RY45_12315, RY45_12320.
  Undecaprenyl phosphate alpha-L-Ara4N + KDO2-lipid A => alpha-Kdo-(2->4)-alpha-Kdo-(2->6)-[4-P-L-Ara4N]-lipid A. KDO2-lipid A + Undecaprenyl phosphate alpha-L-Ara4N <=> alpha-Kdo-(2->4)-alpha-Kdo-(2->6)-[4-P-L-Ara4N]-lipid A + di-trans,poly-cis-Undecaprenyl phosphate (R09781, EC 2.4.2.43). Catalysed by 4-amino-4-deoxy-L-arabinose transferase: arnT.
  KDO2-lipid A => KDO2-lipid A 1-diphosphate. di-trans,poly-cis-Undecaprenyl diphosphate + KDO2-lipid A <=> di-trans,poly-cis-Undecaprenyl phosphate + KDO2-lipid A 1-diphosphate (R11186, EC 2.7.4.29). Catalysed by Kdo2-lipid A phosphotransferase: RY45_18105.
  KDO2-lipid A => KDO2-lipid A 1-(2-aminoethyl diphosphate). Phosphatidylethanolamine + KDO2-lipid A <=> Diacylglycerol + KDO2-lipid A 1-(2-aminoethyl diphosphate) (R11555, EC 2.7.8.43). Catalysed by lipid A ethanolaminephosphotransferase: RY45_08285, RY45_13840.
  KDO2-lipid A 1-(2-aminoethyl diphosphate) => KDO2-lipid A 1,4'-bis(2-aminoethyl diphosphate). Phosphatidylethanolamine + KDO2-lipid A 1-(2-aminoethyl diphosphate) <=> Diacylglycerol + KDO2-lipid A 1,4'-bis(2-aminoethyl diphosphate) (R11557, EC 2.7.8.43). Catalysed by lipid A ethanolaminephosphotransferase: RY45_08285, RY45_13840.
  Octadecanoyl-[acyl-carrier protein] + H. pylori KDO2-lipid IVA <=> Stearoyl-KDO2-lipid IVA + Acyl-carrier protein (R12193, EC 2.3.1.-). Catalysed by Kdo2-lipid IVA lauroyltransferase/acyltransferase: RY45_19490.
  3-Deoxy-D-manno-octulosonyl-lipid IV(A) + CMP-3-deoxy-D-manno-octulosonate <=> Di[3-deoxy-D-manno-octulosonyl]-lipid IV(A) + CMP (R06285, EC 2.4.99.13). Catalysed by 3-deoxy-D-manno-octulosonic-acid transferase: RY45_01145.

## Other genes on the map
  RY45_01140: ADP-heptose--LPS heptosyltransferase [K02843; EC 2.4.99.24]

Name of this pathway: Lipopolysaccharide biosynthesis - Aeromonas hydrophila AL06-06
KEGG pathway ahh00540
Class: Metabolism > Glycan biosynthesis and metabolism

Lipopolysaccharide (LPS) is the major component of the outer membrane of Gram-negative bacteria consisting of three domains: a hydrophobic anchor called lipid A, a non-repeating core oligosaccharide (OS) and a repetitive glycan polymer called O-antigen or O-polysaccharide (O-PS). The enzymes for the biosynthesis of lipid A are well conserved among Gram-negative bacterial species. The core OS connecting lipid A with O-antigen is divided into inner and outer parts. Five core types, K-12 and R1-R4, are identified in Escherichia coli, with the common inner part composed of Kdo (ketodeoxyoctulosonic acid) and Hep (heptose) residues and the outer part made of various sugar residues. O-antigen is the most variable part used for serotyping of pathogenic Escherichia coli, where about 170 types are known. All three domains are involved in toxicity, pathogenicity, antimicrobial resistance and other activities.

## Modules complete in this genome
  KDO2-lipid A biosynthesis, Raetz pathway, LpxL-LpxM type (M00060)
